Pathway: Photosynthesis - Prochlorococcus marinus AS9601
KEGG pathway pmb00195
Organism: Prochlorococcus marinus AS9601 (Prokaryotes > Bacteria > Cyanobacteriota > Prochlorococcus)
The steps and any description are KEGG's general ones. This genome's genes are matched to them by orthology.
Class: Metabolism > Energy metabolism

[Reactions]
Plastoquinol + Oxidized plastocyanin => Plastoquinone + Reduced plastocyanin. Plastoquinol + 2 Oxidized plastocyanin + 2 H+ <=> Plastoquinone + 2 Reduced plastocyanin + 4 H+ (R03817, EC 7.1.1.6). Catalysed by cytochrome b6-f complex iron-sulfur subunit: petC (A9601_05181).
Plastoquinone + H2O => Plastoquinol + Oxygen. 2 H2O + 2 Plastoquinone + 4 hn <=> Oxygen + 2 Plastoquinol (R09503, EC 1.10.3.9). Catalysed by photosystem II P680 reaction center D1 protein: psbA (A9601_02441), A9601_12521; photosystem II P680 reaction center D2 protein: psbD (A9601_13341).
Reduced plastocyanin + Oxidized ferredoxin => Oxidized plastocyanin + Reduced ferredoxin. Reduced plastocyanin + Oxidized ferredoxin + hn <=> Oxidized plastocyanin + Reduced ferredoxin (R09542, EC 1.97.1.12). Catalysed by photosystem I P700 chlorophyll a apoprotein A1: psaA (A9601_17281); photosystem I P700 chlorophyll a apoprotein A2: psaB (A9601_17271); photosystem I iron-sulfur center: psaC (A9601_18171).

[Other genes on the map]
psbB (A9601_03391): Photosystem II PsbB protein (CP47) [K02704]
psbC (A9601_13351): Photosystem II PsbC protein (CP43) [K02705]
psbE (A9601_03201): Cytochrome b559 alpha-subunit [K02707]
psbF (A9601_03211): Cytochrome b559 beta-subunit [K02708]
A9601_12551: Hypothetical protein [K02708]
psbH (A9601_02731): Photosystem II PsbH protein [K02709]
psbI (A9601_02751): photosystem II reaction center PsbI protein [K02710]
psbJ (A9601_03231): photosytem II PsbJ protein [K02711]
psbK (A9601_02941): Photosystem II protein PsbK [K02712]
psbL (A9601_03221): photosystem II PsbL protein [K02713]
psbM (A9601_03411): possible Photosystem II reaction center M protein (PsbM) [K02714]
psbO (A9601_02491): Photosystem II manganese-stabilizing protein [K02716]
psbP (A9601_12041): photosystem II oxygen evolving complex protein PsbP [K02717]
psbT (A9601_03381): Photosystem II PsbT protein [K02718]
A9601_18531: possible Photosystem II reaction center Z protein (PsbZ) [K02724]
psb27 (A9601_05641): possible Photosystem II reaction center Psb27 protein [K08902]
psb28 (A9601_09341): possible Photosystem II reaction center Psb28 protein [K08903]
psaD (A9601_17851): Photosystem I protein PsaD [K02692]
psaE (A9601_03551): Photosystem I PsaE protein (subunit IV) [K02693]
psaF (A9601_05241): Photosystem I PsaF protein (subunit III) [K02694]
psaI (A9601_17241): photosystem I subunit VIII (PsaI) [K02696]
psaK (A9601_09551): Photosystem I PsaK protein (subunit X) [K02698]
psaL (A9601_17231): Photosystem I PsaL protein (subunit XI) [K02699]
A9601_05961: possible photosystem I reaction centre subunit XII (PsaM) [K02700]
petA (A9601_05171): Cytochrome f [K02634]
petB (A9601_03491): Cytochrome b6 [K02635]
petD (A9601_03501): PetD protein (subunit IV of the Cytochrome b6f complex) [K02637]
petG (A9601_11631): Cytochrome b6/f complex, subunit V [K02640]
A9601_13291: Cytochrome B6-F complex subunit VII [K02643]
petN (A9601_08011): Cytochrome b6-f complex subunit VIII [K03689]
petE (A9601_06371): plastocyanin [K02638]
A9601_09631: ferredoxin, petF-like protein [K02639]
A9601_16511: ferredoxin [K02639]
A9601_15531: ferredoxin [K02639]
petH (A9601_11811): ferredoxin-NADP oxidoreductase (FNR) [K02641; EC 1.18.1.2]
atpC (A9601_16411): ATP synthase, Epsilon subunit [K02114]
atpD (A9601_16401): ATP synthase F1, beta subunit [K02112; EC 7.1.2.2, 7.2.2.1]
A9601_16521: ATP synthase gamma subunit [K02115]
atpA (A9601_16531): ATP synthase F1, alpha subunit [K02111; EC 7.1.2.2, 7.2.2.1]
atpH (A9601_16541): ATP synthase, delta (OSCP) subunit [K02113]
A9601_16551: ATP synthase B/B' CF(0) [K02109]
A9601_16561: ATP synthase B/B' CF(0) [K02109]
atpE (A9601_16571): ATP synthase subunit c [K02110]
atpB (A9601_16581): ATP synthase A subunit [K02108]

[Modules complete in this genome]
F-type ATPase, prokaryotes and chloroplasts (M00157)
Photosystem II (M00161)
Photosystem I (M00163)
